AGORA2 Carnobacterium maltaricum LMA28: Propanoate metabolism
Organism: Carnobacterium maltaricum LMA28
4 reactions and 6 genes.
Reactions are grouped by the subsystem they have in other AGORA2 strains.

reaction | equation | compartment | EC | gene rule | PMID
Acetoacetyl Coenzyme A:Acetate Coa-Transferase | Acetoacetate + ATP + CoA => Acetoacetyl-CoA + AMP + Diphosphate | cytoplasm | 6.2.1.16 | (BN424_RS17195 or BN424_RS00840 or BN424_RS14440) and unknown gene | -
2-Oxobutanoate formate lyase | 2-Oxobutanoate + CoA => Formate + Propanoyl-CoA | cytoplasm | 2.3.1.54 | BN424_RS07520 | -
Phosphate acetyltransferase | phosphate + Propanoyl-CoA => CoA + Propanoyl phosphate | cytoplasm | 2.3.1.8 | BN424_RS02565 | -
Propionate kinase | ADP + Propanoyl phosphate <=> ATP + Propionate | cytoplasm | 2.7.2.1 | BN424_RS06065 | -